One subsystem of AGORA 1.03 Ureaplasma urealyticum serovar 8 str. ATCC 27618, a genome-scale metabolic model of Ureaplasma urealyticum serovar 8 str. ATCC 27618: 5 reactions and 2 genes.

- Acetyl-CoA + D-Glucosamine 1-phosphate -> N-Acetyl-D-glucosamine 1-phosphate + CoA + H+ in the cytosol. glucosamine-1-phosphate N-acetyltransferase (EC 2.3.1.157, 2.3.1.4), no gene assigned.
- Glycerol 3-phosphate + fa6coa,Iso-C16:0 CoA Isohexadecanoyl-CoA <-> 1-hexadecanoyl-sn-glycerol 3-phosphate + CoA in the cytosol. Hexadecanoyl(palmitoyl)-glycerol-3-phosphate O-acyltransferase, encoded by g.2647.peg.271 and g.2647.peg.620.
- D-Glucosamine 1-phosphate <-> D-Glucosamine 6-phosphate in the cytosol. phosphoglucosamine mutase (EC 5.4.2.10), no gene assigned.
- Glycerol 3-phosphate + Stearoyl-CoA (n-C18:0CoA) -> 1-octadecanoyl-sn-glycerol 3-phosphate + CoA in the cytosol. Stearoyl-glycerol-3-phosphate O-acyltransferase, encoded by g.2647.peg.620 and g.2647.peg.271.
- Glycerol 3-phosphate + Tetradecanoyl-CoA (n-C14:0CoA) <-> 1-tetradecanoyl-sn-glycerol 3-phosphate + CoA in the cytosol. Tetradecanoyl-CoA(myristoyl)-glycerol-3-phosphate O-acyltransferase, encoded by g.2647.peg.620 and g.2647.peg.271.

Genes: g.2647.peg.271, g.2647.peg.620

Subsystem: Cell wall biosynthesis